bin_48 (msysbio/microbetag): glycine biosynthesis II
Organism: an organism or community that the file does not name
3 reactions.
The model file names no subsystems; reactions are grouped by the subsystem or pathway that their identifiers have in BiGG, VMH, KEGG or MetaCyc, so a group may be only a fragment of its pathway.

1. RXN-8629 (rxn25042_c0), EC 1.8.1.4
   DIHYDROLIPOYL-GCVH + NAD → PROTEIN-LIPOYLLYSINE + NADH + H+  (cytosol)

2. glycine:H-protein-lipoyllysine oxidoreductase (decarboxylating, acceptor-amino-methylating) (rxn19764_c0), EC 1.4.4.2
   Glycine + H+ + PROTEIN-LIPOYLLYSINE → CO2 + AMINOMETHYLDIHYDROLIPOYL-GCVH  (cytosol)

3. [protein]-8-S-aminomethyldihydrolipoyllysine:tetrahydrofolate aminomethyltransferase (ammonia-forming) (rxn19766_c0), EC 2.1.2.10
   AMINOMETHYLDIHYDROLIPOYL-GCVH + Tetrahydrofolate → NH3 + 5-10-Methylenetetrahydrofolate + DIHYDROLIPOYL-GCVH  (cytosol)